One subsystem of Path2Models BMID000000141819, a genome-scale metabolic model of Clostridium botulinum (strain Kyoto / Type A2): 5 reactions and 5 genes.
The model assigns no subsystems; reactions are grouped by the KEGG pathway of their KEGG reaction, so a group may be only a fragment of its pathway. Arrows are two-way because the pipeline did not curate directions.

1. R07764, EC 4.2.1.134
   H2O + (2E)-Octadecenoyl-[acp] <=> 3-Hydroxyoctadecanoyl-[acp]  (intracellular)
   Genes: CLM_4089

2. R07763, EC 1.1.1.100
   H(+) + 3-Oxostearoyl-[acp] + NADPH <=> 3-Hydroxyoctadecanoyl-[acp] + NADP(+)  (intracellular)
   Genes: CLM_0594 or CLM_4092

3. R07759, EC 1.1.1.-, 1.1.1.211, 1.1.1.330
   H(+) + 3-oxooctadecanoyl-CoA(4-) + NADPH <=> 3-hydroxyoctadecanoyl-CoA(4-) + NADP(+)  (intracellular)
   Genes: CLM_0594 or CLM_4092

4. R07762, EC 2.3.1.179, 2.3.1.199, 2.3.1.41
   CO(2) + 3-Oxostearoyl-[acp] + holo-[acyl-carrier protein] <=> carboxyacetyl-[acyl-carrier protein] + palmitoyl-[acyl-carrier protein]  (intracellular)
   Genes: CLM_4091

5. R07765, EC 1.3.1.93
   H(+) + NADH(2-) + (2E)-Octadecenoyl-[acp] <=> Octadecanoyl-[acyl-carrier protein] + NAD(+)  (intracellular)
   Genes: CLM_4094

Genes: CLM_4089, CLM_4091, CLM_0594, CLM_4092, CLM_4094

Subsystem: Biosynthesis of unsaturated fatty acids